Aflatoxin biosynthesis in Acinetobacter baumannii (strain SDF)
Subsystem of Path2Models BMID000000140661, a genome-scale metabolic model of Acinetobacter baumannii (strain SDF). It holds 1 reaction and 5 genes.
The model assigns no subsystems; reactions are grouped by the KEGG pathway of their KEGG reaction, so a group may be only a fragment of its pathway. Arrows are two-way because the pipeline did not curate directions.

1. Acetyl-CoA:carbon-dioxide ligase (ADP-forming) (MNXR358_i), EC 6.4.1.2
   H(+) + malonyl-CoA(5-) + ADP + phosphate ⇌ acetyl-CoA(4-) + ATP + bicarbonate  (intracellular)
   Genes: ABSDF0574 or ABSDF2189 or ABSDF2190 or ABSDF2901 or ABSDF2255
   KEGG R00742